One subsystem of Model Exported from COBRA Toolbox (emilpaulitz/PCM), a genome-scale metabolic model of an organism or community that the file does not name: 19 reactions and 39 genes.

1. Phosphoglucomutase, EC 5.4.2.2
   beta-D-glucose 6-phosphate ⇌ Glucose 1-phosphate  (chloroplast)
   Genes: EPI10_026529 or lcl_SMMG02000007.1_prot_KAA3466022.1_2156 or lcl_SMMG02000008.1_prot_KAA3463447.1_1430 or lcl_SMMG02000009.1_prot_KAA3459805.1_164

2. alpha-D-glucose 1,6-phosphomutase, EC 5.4.2.2
   2 H+, proton + Glucose 1-phosphate ⇌ D-Glucose 6-phosphate  (chloroplast)
   Genes: EPI10_026529 or lcl_SMMG02000009.1_prot_KAA3459805.1_164

3. D-glucose-6-phosphate aldose-ketose-isomerase, EC 5.3.1.9
   D-Glucose 6-phosphate ⇌ D-Fructose 6-phosphate  (chloroplast)
   Genes: EPI10_009888

4. UDP-glucose:D-fructose-6-phosphate 2-alpha-D-glucosyltransferase, EC 2.4.1.14
   UDP-Glucose + D-Fructose 6-phosphate → Uridine diphosphate + H+, proton + Sucrose 6'-phosphate  (chloroplast)
   Genes: Potri.018G124700 or Potri.018G025100 or Potri.006G064300 or Potri.017G057800 or Potri.013G095500 or Potri.001G317600
   Note: Evidence and GPR from Uniprot or BRENDA

5. G1P adenylyltransferase, EC 2.7.7.27
   Adenosine 5-triphosphate + H+, proton + Glucose 1-phosphate → Diphosphate, Pyrophosphate + ADP-Glucose  (chloroplast)
   Genes: (At1g05610 and At1g27680) or (At1g05610 and At2g21590) or (At1g05610 and At4g39210) or (At1g05610 and At5g19220) or (At1g27680 and (lcl_SMMG02000005.1_prot_KAA3474778.1_1409 or lcl_SMMG02000010.1_prot_KAA3459029.1_505 or lcl_SMMG02000010.1_prot_KAA3459234.1_296)) or (At2g21590 and (lcl_SMMG02000005.1_prot_KAA3474778.1_1409 or lcl_SMMG02000010.1_prot_KAA3459029.1_505 or lcl_SMMG02000010.1_prot_KAA3459234.1_296)) or (At4g39210 and (lcl_SMMG02000005.1_prot_KAA3474778.1_1409 or lcl_SMMG02000010.1_prot_KAA3459029.1_505 or lcl_SMMG02000010.1_prot_KAA3459234.1_296)) or (At5g19220 and (lcl_SMMG02000005.1_prot_KAA3474778.1_1409 or lcl_SMMG02000010.1_prot_KAA3459029.1_505 or lcl_SMMG02000010.1_prot_KAA3459234.1_296))

6. starch synthase, EC 2.4.1.21
   H2O, water + ADP-Glucose → Adenosine 5-diphosphate + H+, proton + Starch, X+1 glucose units  (chloroplast)
   Genes: EPI10_013800 or EPI10_017937

7. starch synthase, EC 2.4.1.21
   ADP-Glucose + Starch, X+1 glucose units → Adenosine 5-diphosphate + H+, proton + Starch, X+2 glucose units  (chloroplast)
   Genes: EPI10_013800 or EPI10_017937

8. starch synthase, EC 2.4.1.21
   ADP-Glucose + Starch, X+2 glucose units → Adenosine 5-diphosphate + H+, proton + Starch, X+3 glucose units  (chloroplast)
   Genes: EPI10_013800 or EPI10_017937

9. amylase, EC 3.2.1.1, 3.2.1.2
   H2O, water + Starch, X+3 glucose units → Maltose + Starch, X+1 glucose units  (chloroplast)
   Genes: (At1g69830 and At2g32290) or (At1g69830 and At3g23920) or (At1g69830 and At4g00490) or (At1g69830 and At4g15210) or (At1g69830 and At4g17090) or (At1g69830 and At5g18670)

10. disproportionating enzyme, EC 2.4.1.25
   Maltose + Starch, X+1 glucose units → Glucose + Starch, X+2 glucose units  (chloroplast)
   Genes: EPI10_004024

11. disproportionating enzyme, EC 2.4.1.25
   Maltose + Starch, X+2 glucose units → Glucose + Starch, X+3 glucose units  (chloroplast)
   Genes: EPI10_004024

12. disproportionating enzyme, EC 2.4.1.25
   2 Starch, X+3 glucose units → Glucose + Starch, X+5 glucose units  (chloroplast)
   Genes: EPI10_004024

13. amylase, EC 3.2.1.1, 3.2.1.2
   H2O, water + Starch, X+5 glucose units → Maltose + Starch, X+3 glucose units  (chloroplast)
   Genes: (At1g69830 and At2g32290) or (At1g69830 and At3g23920) or (At1g69830 and At4g00490) or (At1g69830 and At4g15210) or (At1g69830 and At4g17090) or (At1g69830 and At5g18670)

14. 1,4-alpha-D-Glucan:orthophosphate alpha-D-glucosyltransferase, EC 3.2.1.1, 2.4.1.1
   Orthophosphate + Starch, X+3 glucose units ⇌ Glucose 1-phosphate + Starch, X+2 glucose units  (chloroplast)
   Genes: EPI10_006014 or EPI10_027399

15. (starch) phosphorylase, EC 3.2.1.1, 2.4.1.1
   Orthophosphate + Starch, X+2 glucose units → Glucose 1-phosphate + Starch, X+1 glucose units  (chloroplast)
   Genes: At1g69830 and At3g46970

16. ADP-glucose glucose-1-phosphohydrolase, EC 3.6.1.21
   H2O, water + ADP-Glucose → Adenosine 5-monophosphate + 2 H+, proton + Glucose 1-phosphate  (chloroplast)
   Genes: EPI10_019169
   Note: Imported from aragem model, gpr from Uniprot

17. sucrose-6F-phosphate phosphohydrolase, EC 3.1.3.24
   H2O, water + Sucrose 6'-phosphate → Orthophosphate + 2 H+, proton + Sucrose  (chloroplast)
   Genes: Potri.006G199800 or Potri.008G013300 or Potri.016G066100
   Note: Evidence and GPR from Uniprot or BRENDA

18. sucrose glucohydrolase, EC 3.2.1.10, 3.2.1.20, 3.2.1.26, 3.2.1.48
   H2O, water + Sucrose → Glucose + D-Fructose  (chloroplast)
   Genes: EPI10_021595
   Note: Evidence and GPR from Uniprot or BRENDA

19. sucrose 6-phosphate fructohydrolase, EC 3.2.1.26
   H2O, water + Sucrose 6-phosphate → D-Glucose 6-phosphate + D-Fructose  (chloroplast)
   Genes: EPI10_021595 or lcl_SMMG02000007.1_prot_KAA3466602.1_1568 or lcl_SMMG02000008.1_prot_KAA3464539.1_146
   Note: Imported from aragem model, gpr from Uniprot

Subsystem: Starch and sucrose metabolism